457402.0 (lanl/friendlyNets): Terpenoid backbone biosynthesis
Organism: Eubacterium sp. 3_1_31
11 reactions and 7 genes.
The model file names no subsystems; reactions are grouped by the subsystem or pathway that their identifiers have in BiGG, VMH, KEGG or MetaCyc, so a group may be only a fragment of its pathway.

- 2-C-methyl-D-erythritol4-phosphate + NADP <=> 1-deoxy-D-xylulose5-phosphate + NADPH + H+ in the cytosol. 1-Deoxy-D-xylulose-5-phosphate isomeroreductase (EC 1.1.1.267), encoded by WP_270579112.1.
- CTP + 2-C-methyl-D-erythritol4-phosphate => PPi + 4--cytidine5-diphospho-2-C-methyl-D-erythritol in the cytosol. CTP: 2-C-Methyl-D-erythritol 4-phosphate cytidylyltransferase (EC 2.7.7.60), encoded by WP_117455849.1.
- 4--cytidine5-diphospho-2-C-methyl-D-erythritol + ATP => ADP + H+ + 2-phospho-4--cytidine5-diphospho-2-C-methyl-D-erythritol in the cytosol. ATP:4-(Cytidine 5'-diphospho)-2-C-methyl-D-erythritol 2-phosphotransferase (EC 2.7.1.148), encoded by WP_117454677.1.
- 2-phospho-4--cytidine5-diphospho-2-C-methyl-D-erythritol <=> 2-C-methyl-D-erythritol2-4-cyclodiphosphate + CMP in the cytosol. 2-Phospho-4-(cytidine 5'-diphospho)-2-C-methyl-D-erythritol CMP-lyase (cyclizing) (EC 4.6.1.12), encoded by WP_117455035.1.
- 2 H+ + 2-C-methyl-D-erythritol2-4-cyclodiphosphate + 2 Reducedferredoxin => H2O + 1-Hydroxy-2-methyl-2-butenyl 4-diphosphate + 2 Oxidizedferredoxin in the cytosol. (E)-4-hydroxy-3-methylbut-2-en-1-yl-diphosphate:oxidized ferredoxinoxidoreductase (hydrating) (EC 1.17.7.1), no gene assigned.
- 1-Hydroxy-2-methyl-2-butenyl 4-diphosphate + NADH + H+ => DMAPP + H2O + NAD in the cytosol. 1-hydroxy-2-methyl-2-(E)-butenyl 4-diphosphate reductase (dmpp) (EC 1.17.1.2), encoded by WP_117454740.1.
- Isopentenyldiphosphate + DMAPP => PPi + H+ + Geranyldiphosphate in the cytosol. Dimethylallyl-diphosphate:isopentenyl-diphosphate (EC 2.5.1.1), no gene assigned.
- Geranyldiphosphate + Isopentenyldiphosphate => PPi + H+ + Farnesyldiphosphate in the cytosol. Geranyl-diphosphate:isopentenyl-diphosphate geranyltrans-transferase (EC 2.5.1.10), encoded by WP_117453650.1.
- 4 Isopentenyldiphosphate + Farnesyldiphosphate => 4 PPi + 4 H+ + all-trans-Heptaprenyl diphosphate in the cytosol. (2E,6E)-farnesyl-diphosphate:isopentenyl-diphosphate farnesyltranstransferase (adding 4 isopentenyl units) (EC 2.5.1.30), encoded by WP_117452352.1.
- NADPH + H+ + 1-Hydroxy-2-methyl-2-butenyl 4-diphosphate => H2O + NADP + Isopentenyldiphosphate in the cytosol. isopentenyl-diphosphate:NAD(P)+ oxidoreductase (EC 1.17.1.2), encoded by WP_117454740.1.
- 7 Isopentenyldiphosphate + trans,trans,cis-Geranylgeranyl diphosphate => 7 PPi + 7 H+ + Bactoprenyl diphosphate in the cytosol. (2E,6E)-farnesyl-diphosphate:isopentenyl-diphosphate cistransferase (adding 8 isopentenyl units) (EC 2.5.1.31), no gene assigned.

Genes: WP_270579112.1, WP_117455035.1, WP_117454677.1, WP_117454740.1, WP_117455849.1, WP_117453650.1, WP_117452352.1